universal_model_io (krotlkpt/D_glgC_FBA): Transport, Outer Membrane Porin (part 2 of 2)
Organism: an organism or community that the file does not name
304 reactions.
The model file names no subsystems; reactions are grouped by the subsystem or pathway that their identifiers have in BiGG, VMH, KEGG or MetaCyc, so a group may be only a fragment of its pathway.

- D-Xylonate [extracellular space] -> D-Xylonate [compartment p]. D-xylonate transport via diffusion (extracellular), no gene assigned.
- Urate C5H4N4O3 [extracellular space] -> Urate C5H4N4O3 [compartment p]. Uric acid transport, no gene assigned.
- (R)-Propane-1,2-diol [extracellular space] -> (R)-Propane-1,2-diol [compartment p]. (R)-Propane-1,2-diol transport via diffusion (extracellular to periplasm), no gene assigned.
- 2',3'-Cyclic AMP [extracellular space] -> 2',3'-Cyclic AMP [compartment p]. 23cAMP transport via diffusion (extracellular to periplasm), no gene assigned.
- 2',3'-Cyclic UMP [extracellular space] -> 2',3'-Cyclic UMP [compartment p]. 23cUMP transport via diffusion (extracellular to periplasm), no gene assigned.
- 2,3-diaminopropionate [extracellular space] -> 2,3-diaminopropionate [compartment p]. 2,3-diaminopropionate transport via diffusion, no gene assigned.
- Meso-2,6-Diaminoheptanedioate [extracellular space] -> Meso-2,6-Diaminoheptanedioate [compartment p]. Meso-2,6-Diaminoheptanedioate transport via diffusion (extracellular to periplasm), no gene assigned.
- 3,4-Dihydroxyphenylacetaldehyde [extracellular space] -> 3,4-Dihydroxyphenylacetaldehyde [compartment p]. Dihydroxyphenylacetaldehyde transport via diffusion (extracellular to periplasm), no gene assigned.
- 3 CMP C9H12N3O8P [extracellular space] -> 3 CMP C9H12N3O8P [compartment p]. 3CMP transport via diffusion (extracellular to periplasm), no gene assigned.
- L-alanine-D-glutamate-meso-2,6-diaminoheptanedioate [extracellular space] -> L-alanine-D-glutamate-meso-2,6-diaminoheptanedioate [compartment p]. LalaDgluMdap (tripeptide) transport via diffusion (extracellular to periplasm), no gene assigned.
- 4-Hydroxyphenylacetaldehyde [extracellular space] -> 4-Hydroxyphenylacetaldehyde [compartment p]. 4-hydroxyphenylacetaldehyde transport via diffusion (extracellular to periplasm), no gene assigned.
- L-alanine-D-glutamate-meso-2,6-diaminoheptanedioate-D-alanine [extracellular space] -> L-alanine-D-glutamate-meso-2,6-diaminoheptanedioate-D-alanine [compartment p]. LalaDgluMdapDala (pentapeptide) transport via diffusion (extracellular to periplasm), no gene assigned.
- 5-Dehydro-D-gluconate [extracellular space] -> 5-Dehydro-D-gluconate [compartment p]. 5-Dehydro-D-gluconate transport via diffusion (extracellular to periplasm), no gene assigned.
- 4-Aminobutanoate [extracellular space] -> 4-Aminobutanoate [compartment p]. 4-aminobutyrate transport via diffusion (extracellular to periplasm), no gene assigned.
- N-Acetyl-D-galactosamine 1-phosphate [extracellular space] -> N-Acetyl-D-galactosamine 1-phosphate [compartment p]. N-acetyl-D-galactosamine 1-phosphate transport via diffusion (extracellular to periplasm), no gene assigned.
- N-Acetyl-D-galactosamine [extracellular space] -> N-Acetyl-D-galactosamine [compartment p]. N-acetyl-D-galactosamine transport via diffusion (extracellular to periplasm), no gene assigned.
- N-Acetyl-D-glucosamine 1-phosphate [extracellular space] -> N-Acetyl-D-glucosamine 1-phosphate [compartment p]. N-acetyl-D-glucosamine 1-phosphate transport via diffusion (extracellular to periplasm), no gene assigned.
- O-Acetyl-L-serine [extracellular space] -> O-Acetyl-L-serine [compartment p]. O-Acetyl-L-serine transport via diffusion (extracellular to periplasm), no gene assigned.
- 2-Oxoglutarate [extracellular space] -> 2-Oxoglutarate [compartment p]. Alpha-ketoglutarate transport via diffusion (extracellular to periplasm), no gene assigned.
- L-Alanine [extracellular space] -> L-Alanine [compartment p]. L-alanine transport via diffusion (extracellular to periplasm), no gene assigned.
- D-Allose [extracellular space] -> D-Allose [compartment p]. Allose transport via diffusion (extracellular to periplasm), no gene assigned.
- Arbutin C12H16O7 [extracellular space] -> Arbutin C12H16O7 [compartment p]. Arbutin transport via diffusion (extracellular to periplasm), no gene assigned.
- Arsenite [extracellular space] -> Arsenite [compartment p]. Arsenite transport via diffusion (extracellular to periplasm), no gene assigned.
- Beta-Alanine [extracellular space] -> Beta-Alanine [compartment p]. Beta-alanine transport via diffusion (extracellular to periplasm), no gene assigned.
- Biotin [extracellular space] -> Biotin [compartment p]. Biotin transport via diffusion (extracellular to periplasm), no gene assigned.
- Butanesulfonate [extracellular space] -> Butanesulfonate [compartment p]. Butanesulfonate transport via diffusion (extracellular to periplasm), no gene assigned.
- Cadmium [extracellular space] -> Cadmium [compartment p]. Cadmium (Cd+2) transport via diffusion (extracellular to periplasm), no gene assigned.
- Choline C5H14NO [extracellular space] -> Choline C5H14NO [compartment p]. Choline transport via diffusion (extracellular to periplasm), no gene assigned.
- CMP C9H12N3O8P [extracellular space] -> CMP C9H12N3O8P [compartment p]. CMP transport via diffusion (extracellular to periplasm), no gene assigned.
- Chloramphenicol [extracellular space] -> Chloramphenicol [compartment p]. Chloramphenicol transport via diffusion (extracellular to periplasm), no gene assigned.
- Co2+ [extracellular space] -> Co2+ [compartment p]. Cobalt (Co+2) transport via diffusion (extracellular to periplasm), no gene assigned.
- D-Carnitine [extracellular space] -> D-Carnitine [compartment p]. D-carnitine transport via diffusion (extracellular to periplasm), no gene assigned.
- Cytosine [extracellular space] -> Cytosine [compartment p]. Cytosine transport via diffusion (extracellular to periplasm), no gene assigned.
- Cu+ [extracellular space] -> Cu+ [compartment p]. Copper (Cu+1) transport via diffusion (extracellular to periplasm), no gene assigned.
- Hydrogen cyanide [extracellular space] -> Hydrogen cyanide [compartment p]. Cyanide transport via diffusion (extracellular to periplasm), no gene assigned.
- L-Cysteine [extracellular space] -> L-Cysteine [compartment p]. L-cysteine transport via diffusion (extracellular to periplasm), no gene assigned.
- Cytidine [extracellular space] -> Cytidine [compartment p]. Cytidine transport via diffusion (extracellular to periplasm), no gene assigned.
- D-Alanine [extracellular space] -> D-Alanine [compartment p]. D-Alanine transport via diffusion (extracellular to periplasm), no gene assigned.
- Deoxyguanosine [extracellular space] -> Deoxyguanosine [compartment p]. Deoxyguanosine transport via diffusion (extracellular to periplasm), no gene assigned.
- DIMP C10H12N4O7P [extracellular space] -> DIMP C10H12N4O7P [compartment p]. DIMP transport via diffusion (extracellular to periplasm), no gene assigned.
- Deoxyinosine [extracellular space] -> Deoxyinosine [compartment p]. Deoxyinosine transport via diffusion (extracellular to periplasm), no gene assigned.
- Dimethyl sulfide [extracellular space] -> Dimethyl sulfide [compartment p]. Dimethyl sulfide transport via diffusion (extracellular to periplasm), no gene assigned.
- Dopamine [extracellular space] -> Dopamine [compartment p]. Dopamine transport via diffusion (extracellular to periplasm), no gene assigned.
- Doxorubicin [extracellular space] -> Doxorubicin [compartment p]. Doxorubicin transport via diffusion (extracellular to periplasm), no gene assigned.
- D-Serine [extracellular space] -> D-Serine [compartment p]. D-serine transport via diffusion (extracellular to periplasm), no gene assigned.
- DUMP C9H11N2O8P [extracellular space] -> DUMP C9H11N2O8P [compartment p]. DUMP transport via diffusion (extracellular to periplasm), no gene assigned.
- Ethanesulfonate [extracellular space] -> Ethanesulfonate [compartment p]. Ethanesulfonate transport via diffusion (extracellular to periplasm), no gene assigned.
- D-Fructose 6-phosphate [extracellular space] -> D-Fructose 6-phosphate [compartment p]. Fructose 6-phosphate transport via diffusion (extracellular to periplasm), no gene assigned.
- Formaldehyde [extracellular space] -> Formaldehyde [compartment p]. Formaldehyde transport via diffusion (extracellular to periplasm), no gene assigned.
- Fructoselysine [extracellular space] -> Fructoselysine [compartment p]. Fructoselysine transporter via diffusion (extracellular), no gene assigned.
- D-Fructuronate [extracellular space] -> D-Fructuronate [compartment p]. D-fructuronate transport via diffusion (extracellular), no gene assigned.
- D-Fructose [extracellular space] -> D-Fructose [compartment p]. D-fructose transport via diffusion (extracellular to periplasm), no gene assigned.
- L-Fucose [extracellular space] -> L-Fucose [compartment p]. L-fucose transport via diffusion (extracellular to periplasm), no gene assigned.
- Fumarate [extracellular space] -> Fumarate [compartment p]. Fumarate transport via diffusion (extracellular to periplasm), no gene assigned.
- D-Glucose 1-phosphate [extracellular space] -> D-Glucose 1-phosphate [compartment p]. D-glucose 1-phosphate transport via diffusion, no gene assigned.
- Sn-Glycero-3-phosphocholine [extracellular space] -> Sn-Glycero-3-phosphocholine [compartment p]. Glycero-3-phosphocholine transport via diffusion (extracellular to periplasm), no gene assigned.
- Glycerophosphoglycerol [extracellular space] -> Glycerophosphoglycerol [compartment p]. Glycerophoglycerol transport via diffusion (extracellular to periplasm), no gene assigned.
- Glycerophosphoserine [extracellular space] -> Glycerophosphoserine [compartment p]. Glycerophosphserine transport via diffusion (extracellular to periplasm), no gene assigned.
- Beta D-Galactose [extracellular space] -> Beta D-Galactose [compartment p]. Beta D-galactose transport via diffusion (extracellular to periplasm), no gene assigned.
- D-Galactarate [extracellular space] -> D-Galactarate [compartment p]. D-galactarte transport via diffusion (extracellular to periplasm), no gene assigned.
- Galactitol [extracellular space] -> Galactitol [compartment p]. Galactitol transport via diffusion (extracellular to periplasm), no gene assigned.
- D-Galactose [extracellular space] -> D-Galactose [compartment p]. D-galactose transport via diffusion (extracellular to periplasm), no gene assigned.
- D-Glucosamine 6-phosphate [extracellular space] -> D-Glucosamine 6-phosphate [compartment p]. D-glucosamine 6-phosphate transport via diffusion (extracellular to periplasm), no gene assigned.
- D-Gluconate [extracellular space] -> D-Gluconate [compartment p]. D-gluconate transport via diffusion (extracellular to periplasm), no gene assigned.
- D-Glucarate [extracellular space] -> D-Glucarate [compartment p]. D-glucarate transport via diffusion (extracellular to periplasm), no gene assigned.
- D-Glucose [extracellular space] -> D-Glucose [compartment p]. Glucose transport via diffusion (extracellular to periplasm), no gene assigned.
- Glycerol 2-phosphate [extracellular space] -> Glycerol 2-phosphate [compartment p]. Glycerol-2-phosphate transport via diffusion (extracellular to periplasm), no gene assigned.
- Glycerol 3-phosphate [extracellular space] -> Glycerol 3-phosphate [compartment p]. Glycerol-3-phosphate transport via diffusion (extracellular to periplasm), no gene assigned.
- Glycine [extracellular space] -> Glycine [compartment p]. Glycine transport via diffusion (extracellular to periplasm), no gene assigned.
- GMP C10H12N5O8P [extracellular space] -> GMP C10H12N5O8P [compartment p]. GMP transport via diffusion (extracellular to periplasm), no gene assigned.
- Guanosine [extracellular space] -> Guanosine [compartment p]. Guanosine transport via diffusion (extracellular to periplasm), no gene assigned.
- H2O [extracellular space] -> H2O [compartment p]. H2O transport via diffusion (extracellular to periplasm), no gene assigned.
- 3-hydroxycinnamic acid [extracellular space] -> 3-hydroxycinnamic acid [compartment p]. 3-hydroxycinnamic acid transport via diffusion (extracellular to periplasm), no gene assigned.
- Mercury charged 2 Hg [extracellular space] -> Mercury charged 2 Hg [compartment p]. Mercury (Hg+2) transport via diffusion (extracellular to periplasm), no gene assigned.
- L-Homoserine [extracellular space] -> L-Homoserine [compartment p]. L-homoserine transport via diffusion (extracellular to periplasm), no gene assigned.
- 3-(3-hydroxy-phenyl)propionate [extracellular space] -> 3-(3-hydroxy-phenyl)propionate [compartment p]. 3-(3-hydroxyphenyl)propionate transport via diffusion (extracellular to periplasm), no gene assigned.
- Hexanoate (n-C6:0) [extracellular space] -> Hexanoate (n-C6:0) [compartment p]. Hexanoate transport via diffusion (extracellular to periplasm), no gene assigned.
- L-Idonate [extracellular space] -> L-Idonate [compartment p]. L-idonate transport via diffusion (extracellular to periplasm), no gene assigned.
- Indole [extracellular space] -> Indole [compartment p]. Indole transport via diffusion (extracellular to periplasm), no gene assigned.
- Myo-Inositol [extracellular space] -> Myo-Inositol [compartment p]. Inositol transport via diffusion (extracellular to periplasm), no gene assigned.
- L-Lactate [extracellular space] -> L-Lactate [compartment p]. L-lactate transport via diffusion (extracellular to periplasm), no gene assigned.
- L-alanine-D-glutamate [extracellular space] -> L-alanine-D-glutamate [compartment p]. L-alanyl-D-glutamate transport via diffusion (extracellular to periplasm), no gene assigned.
- L-Leucine [extracellular space] -> L-Leucine [compartment p]. L-leucine transport via diffusion (extracellular to periplasm), no gene assigned.
- Lipoate [extracellular space] -> Lipoate [compartment p]. Lipoate transport via diffusion (extracellular to periplasm), no gene assigned.
- L-Lyxose [extracellular space] -> L-Lyxose [compartment p]. L-Lyxose transport via diffusion (extracellular to periplasm), no gene assigned.
- D-Malate [extracellular space] -> D-Malate [compartment p]. D-Malate transport via diffusion (extracellular to periplasm), no gene assigned.
- 2(alpha-D-Mannosyl)-D-glycerate [extracellular space] -> 2(alpha-D-Mannosyl)-D-glycerate [compartment p]. 2-O-alpha-mannosyl-D-glycerate transport via diffusion (extracellular to periplasm), no gene assigned.
- D-Mannose [extracellular space] -> D-Mannose [compartment p]. D-mannose transport via diffusion (extracellular to periplasm), no gene assigned.
- Melibiose C12H22O11 [extracellular space] -> Melibiose C12H22O11 [compartment p]. Melibiose transport via diffusion (extracellular to periplasm), no gene assigned.
- Methanol [extracellular space] -> Methanol [compartment p]. Methanol transport via diffusion (extracellular to periplasm), no gene assigned.
- L-methionine-R-sulfoxide [extracellular space] -> L-methionine-R-sulfoxide [compartment p]. L-methionine R-oxide diffusion (extracellular), no gene assigned.
- L-Methionine [extracellular space] -> L-Methionine [compartment p]. L-methionine transport via diffusion (extracellular to periplasm), no gene assigned.
- Methanesulfonate [extracellular space] -> Methanesulfonate [compartment p]. Methanesulfonate transport via diffusion (extracellular to periplasm), no gene assigned.
- Nitrous oxide [extracellular space] -> Nitrous oxide [compartment p]. Nitrious oxide transport via diffusion (extracellular to periplasm), no gene assigned.
- Sodium [extracellular space] -> Sodium [compartment p]. Sodium transport via diffusion (extracellular to periplasm), no gene assigned.
- Ammonium [extracellular space] -> Ammonium [compartment p]. Ammonia transport via diffusion (extracellular to periplasm), no gene assigned.
- Nickel [extracellular space] -> Nickel [compartment p]. Nickel transport via diffusion (extracellular to periplasm), no gene assigned.
- NMN C11H14N2O8P [extracellular space] -> NMN C11H14N2O8P [compartment p]. NMN transport via diffusion (extracellular to periplasm), no gene assigned.
- Nitrite [extracellular space] -> Nitrite [compartment p]. Nitrite transport via diffusion (extracellular to periplasm), no gene assigned.
- Superoxide anion [extracellular space] -> Superoxide anion [compartment p]. Superoxide anion transport via diffusion (extracellular to periplasm), no gene assigned.
- O2 [extracellular space] -> O2 [compartment p]. Oxygen transport via diffusion (extracellular to periplasm), no gene assigned.
- Octanoate (n-C8:0) [extracellular space] -> Octanoate (n-C8:0) [compartment p]. Octanoate transport via diffusion (extracellular to periplasm), no gene assigned.
- L-Phenylalanine [extracellular space] -> L-Phenylalanine [compartment p]. L-phenylalanine transport via diffusion (extracellular to periplasm), no gene assigned.
- (R)-Pantothenate [extracellular space] -> (R)-Pantothenate [compartment p]. Pantothenate transport via diffusion (extracellular to periplasm), no gene assigned.
- Propionate (n-C3:0) [extracellular space] -> Propionate (n-C3:0) [compartment p]. Propionate transport via diffusion, no gene assigned.
- Phosphonate [extracellular space] -> Phosphonate [compartment p]. Phosphonate transport via diffusion (extracellular to periplasm), no gene assigned.
- Psicoselysine [extracellular space] -> Psicoselysine [compartment p]. Psicoselysine transporter via diffusion (extracellular), no gene assigned.
- O-Phospho-L-serine [extracellular space] -> O-Phospho-L-serine [compartment p]. Phospho-L-serine transport via diffusion (extracellular to periplasm), no gene assigned.
- Putrescine [extracellular space] -> Putrescine [compartment p]. Putrescine transport via diffusion (extracellular to periplasm), no gene assigned.
- Pyridoxamine [extracellular space] -> Pyridoxamine [compartment p]. Pyridoxamine transport via diffusion (extracellular), no gene assigned.
- Pyruvate [extracellular space] -> Pyruvate [compartment p]. Pyruvate transport via diffusion (extracellular to periplasm), no gene assigned.
- L-Rhamnose [extracellular space] -> L-Rhamnose [compartment p]. L-rhamnose transport via diffusion (extracellular to periplasm), no gene assigned.
- D-Sorbitol [extracellular space] -> D-Sorbitol [compartment p]. D-sorbitol transport via diffusion (extracellular to periplasm), no gene assigned.
- Shikimate [extracellular space] -> Shikimate [compartment p]. Shikimate transport via diffusion (extracellular to periplasm), no gene assigned.
- Sulfite [extracellular space] -> Sulfite [compartment p]. Sulfite transport via diffusion (extracellular to periplasm), no gene assigned.
- Spermidine [extracellular space] -> Spermidine [compartment p]. Spermidine transport via diffusion (extracellular to periplasm), no gene assigned.
- D-tartrate [extracellular space] -> D-tartrate [compartment p]. D-tartrate transport via diffusion (extracellular to periplasm), no gene assigned.
- Thiocyanate [extracellular space] -> Thiocyanate [compartment p]. Thiocyanate transport via diffusion (extracellular to periplasm), no gene assigned.
- Thiamin [extracellular space] -> Thiamin [compartment p]. Thiamine transport via diffusion (extracellular to periplasm), no gene assigned.
- L-Threonine [extracellular space] -> L-Threonine [compartment p]. L-threonine transport via diffusion (extracellular to periplasm), no gene assigned.
- Trimethylamine N-oxide [extracellular space] -> Trimethylamine N-oxide [compartment p]. Trimethylamine N-oxide transport via diffusion (extracellular to periplasm), no gene assigned.
- Tetracycline [extracellular space] -> Tetracycline [compartment p]. Tetracycline transport via diffusion (extracellular to periplasm), no gene assigned.
- Tungstate [extracellular space] -> Tungstate [compartment p]. Tungstate transport via diffusion (extracellular to periplasm), no gene assigned.
- Tyramine [extracellular space] -> Tyramine [compartment p]. Tyramine transport via diffusion (extracellular to periplasm), no gene assigned.
- Phosphotyrosine [extracellular space] -> Phosphotyrosine [compartment p]. Phopho-L-tyrosine transport via diffusion (extracellular to periplasm), no gene assigned.
- L-Tyrosine [extracellular space] -> L-Tyrosine [compartment p]. L-tyrosine transport via diffusion (extracellular to periplasm), no gene assigned.
- UDP-D-glucuronate [extracellular space] -> UDP-D-glucuronate [compartment p]. UDP-D-glucuronate transport via diffusion (extracellular to periplasm), no gene assigned.
- UDPglucose [extracellular space] -> UDPglucose [compartment p]. UDPglucose transport via diffusion (extracellular to periplasm), no gene assigned.
- UMP C9H11N2O9P [extracellular space] -> UMP C9H11N2O9P [compartment p]. UMP transport via diffusion (extracellular to periplasm), no gene assigned.
- Uracil [extracellular space] -> Uracil [compartment p]. Uracil transport via diffusion (extracellular to periplasm), no gene assigned.
- Urea CH4N2O [extracellular space] -> Urea CH4N2O [compartment p]. Urea transport via diffusion (extracellular to periplasm), no gene assigned.
- Xanthosine [extracellular space] -> Xanthosine [compartment p]. Xanthosine transport via diffusion (extracellular to periplasm), no gene assigned.
- L-Xylulose [extracellular space] -> L-Xylulose [compartment p]. L-xylulose transport via diffusion (extracellular to periplasm), no gene assigned.
- 3-Phospho-D-glycerate [extracellular space] -> 3-Phospho-D-glycerate [compartment p]. 3 Phospho D glycerate transport via diffusion extracellular to periplasm, no gene assigned.
- Salmochelin-SX [extracellular space] -> Salmochelin-SX [compartment p]. Salmochelin SX via diffusion extracellular to periplasm, no gene assigned.
- Isocitrate [extracellular space] -> Isocitrate [compartment p]. Citrate transport via diffusion extracellular to periplasm, no gene assigned.
- L Cystine C6H12N2O4S2 [extracellular space] -> L Cystine C6H12N2O4S2 [compartment p]. L cystine transport via diffusion extracellular to periplasm, no gene assigned.
- Oxaloacetate [extracellular space] -> Oxaloacetate [compartment p]. Oxaloacetate transport via diffusion extracellular to periplasm (EC 5.3.2.2), no gene assigned.
- Tetrathionate [extracellular space] -> Tetrathionate [compartment p]. Tetrathionate transport via diffusion extracellular to periplasm, no gene assigned.
- Aminoimidazole-riboside [extracellular space] -> Aminoimidazole-riboside [compartment p]. Aminoimidazole riboside transport via diffusion extracellular to periplasm, no gene assigned.
- 2-Aminoethylphosphonate [extracellular space] -> 2-Aminoethylphosphonate [compartment p]. AEP transport via diffusion extracellular to periplasm, no gene assigned.
- D-Glycerate 2-phosphate [extracellular space] -> D-Glycerate 2-phosphate [compartment p]. D Glycerate 2 phosphate transport via diffusion extracellular to periplasm, no gene assigned.
- 3 Hydroxyphenylacetic acid C8H8O3 [extracellular space] -> 3 Hydroxyphenylacetic acid C8H8O3 [compartment p]. 3 hydroxyphenylacetic acid transport via diffusion extracellular to periplasm, no gene assigned.
- Salicin C13H18O7 [extracellular space] -> Salicin C13H18O7 [compartment p]. Salicin transport transport via diffusion extracellular to periplasm, no gene assigned.
- Salicin C13H18O7 [compartment p] -> Salicin C13H18O7 [cytosol]. Salicin transport via permease, no gene assigned.
- D Arabinose C5H10O5 [extracellular space] -> D Arabinose C5H10O5 [compartment p]. D-arabinose transport via diffusion (extracellular to periplasm), no gene assigned.
- Ferrioxamine-G [extracellular space] -> Ferrioxamine-G [compartment p]. Ferrioxamine G transport via diffusion extracellular to periplasm, no gene assigned.
- Ferrioxamine-B [extracellular space] -> Ferrioxamine-B [compartment p]. Ferrioxamine B transport via diffusion extracellular to periplasm, no gene assigned.
- Pseudouridine [extracellular space] -> Pseudouridine [compartment p]. Pseudouridine transport via diffusion (extracellular to periplasm), no gene assigned.
- Fluoride [compartment p] -> Fluoride [extracellular space]. Fluoride transport via diffusion, no gene assigned.
- 2,3-Dihydroxybenzoate [extracellular space] -> 2,3-Dihydroxybenzoate [compartment p]. 2-3-Dihydroxybenzoate transport via diffusion extracellular to periplasm, no gene assigned.